# Pyrimidine metabolism - Rhizorhabdus wittichii DC-6
KEGG pathway sphd00240
Organism: Rhizorhabdus wittichii DC-6 (Prokaryotes > Bacteria > Alphaproteobacteria > Rhizorhabdus)
Derived from the reference map by orthology, which does not show that the pathway is active here.
Class: Metabolism > Nucleotide metabolism

[Pyrimidine deoxyribonucleotide biosynthesis, UDP => dTTP (module M00938, complete in this genome)]
1) UDP => dUDP. dUDP + Thioredoxin disulfide + H2O <=> Thioredoxin + UDP (R02018, EC 1.17.4.1). Catalysed by ribonucleoside-diphosphate reductase alpha chain: HY78_19030; ribonucleoside-diphosphate reductase beta chain: HY78_19020.
2) dUDP <=> dUTP. ATP + dUDP <=> ADP + dUTP (R02331, EC 2.7.4.6). Catalysed by nucleoside-diphosphate kinase: HY78_27790.
3) dUTP => dUMP. dUTP + H2O <=> dUMP + Diphosphate (R02100, EC 3.6.1.23). Catalysed by dUTP diphosphatase: HY78_00045.
4) dUMP => dTMP. dUMP + 5,10-Methylenetetrahydrofolate <=> Dihydrofolate + dTMP (R02101, EC 2.1.1.45). Catalysed by thymidylate synthase: HY78_05310.
5) dTMP => dTDP. ATP + dTMP <=> ADP + dTDP (R02094, EC 2.7.4.9). Catalysed by dTMP kinase: HY78_25655.
6) dTDP <=> dTTP. ATP + dTDP <=> ADP + dTTP (R02093, EC 2.7.4.6). Catalysed by nucleoside-diphosphate kinase: HY78_27790.

[Pyrimidine ribonucleotide biosynthesis, UMP => UDP/UTP,CDP/CTP (module M00052, complete in this genome)]
1) UMP <=> UDP. ATP + UMP <=> ADP + UDP (R00158, EC 2.7.4.22). Catalysed by uridylate kinase: HY78_25770.
2) UDP <=> UTP. ATP + UDP <=> ADP + UTP (R00156, EC 2.7.4.6). Catalysed by nucleoside-diphosphate kinase: HY78_27790.
3) UTP => CTP. ATP + UTP + Ammonia <=> ADP + Orthophosphate + CTP (R00571, EC 6.3.4.2). Catalysed by CTP synthase: HY78_13775. Alternatively: ATP + UTP + L-Glutamine + H2O <=> ADP + Orthophosphate + CTP + L-Glutamate (R00573, EC 6.3.4.2). Catalysed by CTP synthase: HY78_13775.
4) CTP <=> CDP. ATP + CDP <=> ADP + CTP (R00570, EC 2.7.4.6). Catalysed by nucleoside-diphosphate kinase: HY78_27790.

[Deoxyribonucleotide biosynthesis, ADP/GDP/CDP/UDP => dATP/dGTP/dCTP/dUTP (module M00053, complete in this genome)]
1) ADP => dADP. dADP + Thioredoxin disulfide + H2O <=> Thioredoxin + ADP (R02017, EC 1.17.4.1). Catalysed by ribonucleoside-diphosphate reductase alpha chain: HY78_19030; ribonucleoside-diphosphate reductase beta chain: HY78_19020.
2) dADP => dATP. ATP + dADP <=> ADP + dATP (R01137, EC 2.7.4.6). Catalysed by nucleoside-diphosphate kinase: HY78_27790.
3) New starting compound: GDP => dGDP. dGDP + Thioredoxin disulfide + H2O <=> GDP + Thioredoxin (R02019, EC 1.17.4.1). Catalysed by ribonucleoside-diphosphate reductase alpha chain: HY78_19030; ribonucleoside-diphosphate reductase beta chain: HY78_19020.
4) dGDP => dGTP. ATP + dGDP <=> ADP + dGTP (R01857, EC 2.7.4.6). Catalysed by nucleoside-diphosphate kinase: HY78_27790.
5) New starting compound: CDP => dCDP. dCDP + Thioredoxin disulfide + H2O <=> Thioredoxin + CDP (R02024, EC 1.17.4.1). Catalysed by ribonucleoside-diphosphate reductase alpha chain: HY78_19030; ribonucleoside-diphosphate reductase beta chain: HY78_19020.
6) dCDP <=> dCTP. ATP + dCDP <=> ADP + dCTP (R02326, EC 2.7.4.6). Catalysed by nucleoside-diphosphate kinase: HY78_27790.
7) New starting compound: UDP => dUDP. Reaction R02018 (HY78_19030, HY78_19020), as in step 1 of module M00938.
8) dUDP <=> dUTP. Reaction R02331 (HY78_27790), as in step 2 of module M00938.

[De novo pyrimidine biosynthesis, glutamine (+ PRPP) => UMP (module M00051, partly present)]
1) L-Glutamine => Carbamoyl phosphate. 2 ATP + L-Glutamine + HCO3- + H2O <=> 2 ADP + Orthophosphate + L-Glutamate + Carbamoyl phosphate (R00575, EC 6.3.5.5). Catalysed by carbamoyl-phosphate synthase large subunit: HY78_25895; carbamoyl-phosphate synthase small subunit: HY78_25910.
2) Carbamoyl phosphate => N-Carbamoyl-L-aspartate. Carbamoyl phosphate + L-Aspartate <=> Orthophosphate + N-Carbamoyl-L-aspartate (R01397, EC 2.1.3.2). Catalysed by aspartate carbamoyltransferase catalytic subunit: HY78_23655.
3) N-Carbamoyl-L-aspartate <=> (S)-Dihydroorotate. (S)-Dihydroorotate + H2O <=> N-Carbamoyl-L-aspartate (R01993, EC 3.5.2.3). Catalysed by dihydroorotase: HY78_11825, HY78_23650.
4) (S)-Dihydroorotate <=> Orotate. (S)-Dihydroorotate + Quinone <=> Orotate + Hydroquinone (R01868, EC 1.3.5.2). Catalysed by dihydroorotate dehydrogenase: HY78_10890.
5) Orotate + 5-Phospho-alpha-D-ribose 1-diphosphate <=> Orotidine 5'-phosphate. Orotidine 5'-phosphate + Diphosphate <=> Orotate + 5-Phospho-alpha-D-ribose 1-diphosphate (R01870, EC 2.4.2.10). Catalysed by orotate phosphoribosyltransferase: HY78_04855.
6) Orotidine 5'-phosphate => UMP. Orotidine 5'-phosphate <=> UMP + CO2 (R00965, EC 4.1.1.23). Catalysed by orotidine-5'-phosphate decarboxylase: HY78_03720.

[Pyrimidine degradation, uracil => 3-hydroxypropanoate (module M00939, partly present)]
1) Uracil => (Z)-3-Ureidoacrylate peracid. Uracil + Reduced FMN + Oxygen <=> (Z)-3-Ureidoacrylate peracid + FMN (R09936, EC 1.14.99.46). Catalysed by pyrimidine oxygenase: HY78_20735; flavin reductase: HY78_03625.
2) (Z)-3-Ureidoacrylate peracid => (Z)-3-Peroxyaminoacrylate. (Z)-3-Ureidoacrylate peracid + H2O <=> (Z)-3-Peroxyaminoacrylate + Carbamate (R09947, EC 3.5.1.110). Catalysed by ureidoacrylate peracid hydrolase: HY78_15325, HY78_22160.
3) (Z)-3-Peroxyaminoacrylate => Aminoacrylate. Reaction R09982. No gene is listed for this step.
4) Aminoacrylate => 3-Oxopropanoate. Reaction R09983. No gene is listed for this step.
5) 3-Oxopropanoate => 3-Hydroxypropanoate. 3-Hydroxypropanoate + NADP+ <=> 3-Oxopropanoate + NADPH + H+ (R09289, EC 1.1.1.-). Catalysed by 3-hydroxypropanoate dehydrogenase: HY78_13610.

[Further reactions]
- UMP => Uridine. UMP + H2O <=> Uridine + Orthophosphate (R00963, EC 3.1.3.5). Catalysed by 5'/3'-nucleotidase: HY78_23465.
- dUMP => dUDP. ATP + dUMP <=> ADP + dUDP (R02098, EC 2.7.4.9). Catalysed by dTMP kinase: HY78_25655.
- dUMP => Deoxyuridine. dUMP + H2O <=> Deoxyuridine + Orthophosphate (R02102, EC 3.1.3.5). Catalysed by 5'/3'-nucleotidase: HY78_23465.
- Deoxyuridine => dUMP. ATP + Deoxyuridine <=> ADP + dUMP (R02099, EC 2.7.1.21). Catalysed by thymidine kinase: HY78_05175.
- Deoxyuridine <=> Uracil. Deoxyuridine + Orthophosphate <=> Uracil + 2-Deoxy-D-ribose 1-phosphate (R02484, EC 2.4.2.4). Catalysed by thymidine phosphorylase: HY78_08250, HY78_28250, HY78_24695.
- dTMP => Thymidine. dTMP + H2O <=> Thymidine + Orthophosphate (R01569, EC 3.1.3.5). Catalysed by 5'/3'-nucleotidase: HY78_23465.
- Thymidine => dTMP. ATP + Thymidine <=> ADP + dTMP (R01567, EC 2.7.1.21). Catalysed by thymidine kinase: HY78_05175.
- Thymidine <=> Thymine + 2-Deoxy-D-ribose 1-phosphate. Thymidine + Orthophosphate <=> Thymine + 2-Deoxy-D-ribose 1-phosphate (R01570, EC 2.4.2.4). Catalysed by thymidine phosphorylase: HY78_08250, HY78_28250, HY78_24695.
- dTTP => dTMP. dTTP + H2O <=> dTMP + Diphosphate (R11323, EC 3.6.1.9, 3.6.1.-). Catalysed by nucleoside triphosphate diphosphatase: HY78_26890; nucleoside triphosphate pyrophosphatase: HY78_03615, HY78_11340.
- Ureidoacrylate => Aminoacrylate + Carbamate. Ureidoacrylate + H2O <=> Aminoacrylate + Carbamate (R09980, EC 3.5.1.110). Catalysed by ureidoacrylate peracid hydrolase: HY78_15325, HY78_22160.
- UTP => UMP. UTP + H2O <=> UMP + Diphosphate (R00662, EC 3.6.1.9, 3.6.1.-). Catalysed by nucleoside triphosphate diphosphatase: HY78_26890; nucleoside triphosphate pyrophosphatase: HY78_03615, HY78_11340.
- CTP => CMP. CTP + H2O <=> CMP + Diphosphate (R00515, EC 3.6.1.9, 3.6.1.-). Catalysed by nucleoside triphosphate diphosphatase: HY78_26890; nucleoside triphosphate pyrophosphatase: HY78_03615, HY78_11340.
- CMP => Cytidine. CMP + H2O <=> Cytidine + Orthophosphate (R00511, EC 3.1.3.5). Catalysed by 5'/3'-nucleotidase: HY78_23465.
- CMP <=> CDP. ATP + CMP <=> ADP + CDP (R00512, EC 2.7.4.25). Catalysed by CMP/dCMP kinase: HY78_13225.
- dCMP => Deoxycytidine. dCMP + H2O <=> Deoxycytidine + Orthophosphate (R01664, EC 3.1.3.5). Catalysed by 5'/3'-nucleotidase: HY78_23465.
- dCMP <=> dCDP. ATP + dCMP <=> ADP + dCDP (R01665, EC 2.7.4.25). Catalysed by CMP/dCMP kinase: HY78_13225.
- 2'-Deoxy-5-hydroxymethylcytidine-5'-diphosphate => 2'-Deoxy-5-hydroxymethylcytidine-5'-triphosphate. 2'-Deoxy-5-hydroxymethylcytidine-5'-diphosphate + ATP <=> 2'-Deoxy-5-hydroxymethylcytidine-5'-triphosphate + ADP (R00139, EC 2.7.4.6). Catalysed by nucleoside-diphosphate kinase: HY78_27790.
- Deoxycytidine => Deoxyuridine. Deoxycytidine + H2O <=> Deoxyuridine + Ammonia (R02485, EC 3.5.4.5). Catalysed by cytidine deaminase: HY78_03920.
- dCTP => dUTP. dCTP + H2O <=> dUTP + Ammonia (R02325, EC 3.5.4.13). Catalysed by dCTP deaminase: HY78_03925.
- Cytidine => Uridine. Cytidine + H2O <=> Uridine + Ammonia (R01878, EC 3.5.4.5). Catalysed by cytidine deaminase: HY78_03920.
- 3'-UMP => Uridine. 3'-UMP + H2O <=> Uridine + Orthophosphate (R01877, EC 3.1.3.6). Catalysed by 5'/3'-nucleotidase: HY78_23465.
- 3'-CMP => Cytidine. 3'-CMP + H2O <=> Cytidine + Orthophosphate (R02370, EC 3.1.3.6). Catalysed by 5'/3'-nucleotidase: HY78_23465.

[Modules complete in this genome]
- Pyrimidine ribonucleotide biosynthesis, UMP => UDP/UTP,CDP/CTP (M00052)
- Deoxyribonucleotide biosynthesis, ADP/GDP/CDP/UDP => dATP/dGTP/dCTP/dUTP (M00053)
- Pyrimidine deoxyribonucleotide biosynthesis, UDP => dTTP (M00938)
